One subsystem of blankName (saracardoso/Metabolic_Models), a genome-scale metabolic model of Homo sapiens: 38 reactions and 9 genes.

1. MAR03326, EC 1.3.3.6
   hexacosenoyl-CoA + O2 => H2O2 + trans,cis-2,17-hexacosadienoyl-CoA  (peroxisome)
   Genes: ACOX3 or ACOX1

2. MAR03327, EC 4.2.1.17
   H2O + trans,cis-2,17-hexacosadienoyl-CoA => 3(S)-hydroxy-hexacosenoyl-CoA  (peroxisome)
   Genes: HADHA and EHHADH and ECI1 and ECI2

3. MAR03328, EC 1.1.1.35, 1.1.1.211
   3(S)-hydroxy-hexacosenoyl-CoA + NAD+ => 3-oxo-hexacosenoyl-CoA + H+ + NADH  (peroxisome)
   Genes: ACAA1 and EHHADH and HSD17B4

4. MAR03329, EC 2.3.1.16
   3-oxo-hexacosenoyl-CoA + CoA => (15Z)-tetracosenoyl-CoA + acetyl-CoA  (peroxisome)
   Genes: ACAA1 and MYO5B

5. MAR03330, EC 1.3.3.6
   (15Z)-tetracosenoyl-CoA + O2 => H2O2 + trans,cis-2,15-tetracosadienoyl-CoA  (peroxisome)
   Genes: ACOX3 or ACOX1

6. MAR03331, EC 4.2.1.17
   H2O + trans,cis-2,15-tetracosadienoyl-CoA => 3(S)-hydroxy-cis-15-tetracosaenoyl-CoA  (peroxisome)
   Genes: HADHA and EHHADH and ECI1 and ECI2

7. MAR03332, EC 1.1.1.35, 1.1.1.211
   3(S)-hydroxy-cis-15-tetracosaenoyl-CoA + NAD+ => 3-oxo-cis-15-tetracosaenoyl-CoA + H+ + NADH  (peroxisome)
   Genes: ACAA1 and EHHADH and HSD17B4

8. MAR03333, EC 2.3.1.16
   3-oxo-cis-15-tetracosaenoyl-CoA + CoA => (13Z)-docosenoyl-CoA + acetyl-CoA  (peroxisome)
   Genes: ACAA1 and MYO5B

9. MAR03334, EC 1.3.3.6
   (13Z)-docosenoyl-CoA + O2 => H2O2 + trans,cis-2,13-docosadienoyl-CoA  (peroxisome)
   Genes: ACOX3 or ACOX1

10. MAR03335, EC 4.2.1.17
   H2O + trans,cis-2,13-docosadienoyl-CoA => 3(S)-hydroxy-13-cis-docosenoyl-CoA  (peroxisome)
   Genes: HADHA and EHHADH and ECI1 and ECI2

11. MAR03336, EC 1.1.1.35, 1.1.1.211
   3(S)-hydroxy-13-cis-docosenoyl-CoA + NAD+ => 3-oxo-13cis-docosenoyl-CoA + H+ + NADH  (peroxisome)
   Genes: ACAA1 and EHHADH and HSD17B4

12. MAR03337, EC 2.3.1.16
   3-oxo-13cis-docosenoyl-CoA + CoA => (11Z)-eicosenoyl-CoA + acetyl-CoA  (peroxisome)
   Genes: ACAA1 and MYO5B

13. MAR03338, EC 1.3.3.6
   (11Z)-eicosenoyl-CoA + O2 => H2O2 + trans,cis-2,11-eicosadienoyl-CoA  (peroxisome)
   Genes: ACOX3 or ACOX1

14. MAR03339, EC 4.2.1.17
   H2O + trans,cis-2,11-eicosadienoyl-CoA => 3(S)-hydroxy-11-cis-eicosenoyl-CoA  (peroxisome)
   Genes: HADHA and EHHADH and ECI1 and ECI2

15. MAR03340, EC 1.1.1.35, 1.1.1.211
   3(S)-hydroxy-11-cis-eicosenoyl-CoA + NAD+ => 3-oxo-11-cis-eicosenoyl-CoA + H+ + NADH  (peroxisome)
   Genes: ACAA1 and EHHADH and HSD17B4

16. MAR03341, EC 2.3.1.16
   3-oxo-11-cis-eicosenoyl-CoA + CoA => acetyl-CoA + oleoyl-CoA  (peroxisome)
   Genes: ACAA1 and MYO5B

17. MAR03342, EC 1.3.3.6
   O2 + oleoyl-CoA => H2O2 + trans,cis-octadeca-2,9-dienoyl-CoA  (peroxisome)
   Genes: ACOX3 or ACOX1

18. MAR03343, EC 4.2.1.17
   H2O + trans,cis-octadeca-2,9-dienoyl-CoA => (S)-3-hydroxyoleyleoyl-CoA  (peroxisome)
   Genes: HADHA and EHHADH and ECI1 and ECI2

19. MAR03344, EC 1.1.1.35, 1.1.1.211
   (S)-3-hydroxyoleyleoyl-CoA + NAD+ => 3-oxooleoyl-CoA + H+ + NADH  (peroxisome)
   Genes: ACAA1 and EHHADH and HSD17B4

20. MAR03345, EC 2.3.1.16
   3-oxooleoyl-CoA + CoA => 7-hexadecenoyl-CoA + acetyl-CoA  (peroxisome)
   Genes: ACAA1 and MYO5B

21. MAR03346, EC 1.3.3.6
   7-hexadecenoyl-CoA + O2 => H2O2 + trans,cis-hexadeca-2,7-dienoyl-CoA  (peroxisome)
   Genes: ACOX3 or ACOX1
   Evidence: PMID 1047780, 8973539, 11135616

22. MAR03347, EC 4.2.1.17
   H2O + trans,cis-hexadeca-2,7-dienoyl-CoA => (S)-3-hydroxy-7-hexadecenoyl-CoA  (peroxisome)
   Genes: HADHA and EHHADH and ECI1 and ECI2
   Evidence: PMID 9920399, 10407780, 9568246, 7923814

23. MAR03348, EC 1.1.1.35, 1.1.1.211
   (S)-3-hydroxy-7-hexadecenoyl-CoA + NAD+ => 3-oxo-7-hexadecenoyl-CoA + H+ + NADH  (peroxisome)
   Genes: ACAA1 and EHHADH and HSD17B4
   Evidence: PMID 7923814, 8319713, 11427448, 9920399

24. MAR03349, EC 2.3.1.16
   3-oxo-7-hexadecenoyl-CoA + CoA => 5-tetradecenoyl-CoA + acetyl-CoA  (peroxisome)
   Genes: ACAA1 and MYO5B
   Evidence: PMID 7923814, 9920399, 9568246

25. MAR03350, EC 1.3.3.6
   5-tetradecenoyl-CoA + O2 => H2O2 + trans,cis-myristo-2,5-dienoyl-CoA  (peroxisome)
   Genes: ACOX3 or ACOX1
   Evidence: PMID 1047780, 8973539, 11135616

26. MAR03351, EC 4.2.1.17
   H2O + trans,cis-myristo-2,5-dienoyl-CoA => cis-(3S)-hydroxytetradec-5-enoyl-CoA  (peroxisome)
   Genes: HADHA and EHHADH and ECI1 and ECI2
   Evidence: PMID 9568246, 7923814, 9920399, 10407780

27. MAR03352, EC 1.1.1.35, 1.1.1.211
   cis-(3S)-hydroxytetradec-5-enoyl-CoA + NAD+ => 3-oxomyrist-5-enoyl-CoA + H+ + NADH  (peroxisome)
   Genes: ACAA1 and EHHADH and HSD17B4
   Evidence: PMID 8319713, 11427448, 9920399, 7923814

28. MAR03353, EC 2.3.1.16
   3-oxomyrist-5-enoyl-CoA + CoA => (3Z)-dodecenoyl-CoA + acetyl-CoA  (peroxisome)
   Genes: ACAA1 and MYO5B
   Evidence: PMID 9920399, 9568246, 7923814

29. MAR03355, EC 5.3.3.8
   (2E)-dodecenoyl-CoA <=> (3Z)-dodecenoyl-CoA  (peroxisome)
   Genes: HADHA and EHHADH and ECI1 and ECI2
   Evidence: PMID 8486162

30. MAR03364, EC 1.3.3.6
   O2 + palmitoleoyl-CoA => H2O2 + trans,cis-hexadeca-2,9-dienoyl-CoA  (peroxisome)
   Genes: ACOX3 or ACOX1
   Evidence: PMID 1047780, 8973539, 11135616

31. MAR03365, EC 4.2.1.17
   H2O + trans,cis-hexadeca-2,9-dienoyl-CoA => (S)-3-hydroxypalmitoleoyl-CoA  (peroxisome)
   Genes: HADHA and EHHADH and ECI1 and ECI2
   Evidence: PMID 9920399, 10407780, 9568246, 7923814

32. MAR03367, EC 1.1.1.35, 1.1.1.211
   (S)-3-hydroxypalmitoleoyl-CoA + NAD+ => 3-oxopalmitoleoyl-CoA + H+ + NADH  (peroxisome)
   Genes: ACAA1 and EHHADH and HSD17B4
   Evidence: PMID 7923814, 8319713, 11427448, 9920399

33. MAR03368, EC 2.3.1.16
   3-oxopalmitoleoyl-CoA + CoA => (7Z)-tetradecenoyl-CoA + acetyl-CoA  (peroxisome)
   Genes: ACAA1 and MYO5B
   Evidence: PMID 7923814, 9920399, 9568246

34. MAR03369, EC 1.3.3.6
   (7Z)-tetradecenoyl-CoA + O2 => H2O2 + trans,cis-myristo-2,7-dienoyl-CoA  (peroxisome)
   Genes: ACOX3 or ACOX1
   Evidence: PMID 1047780, 8973539, 11135616

35. MAR03370, EC 4.2.1.17
   H2O + trans,cis-myristo-2,7-dienoyl-CoA => cis-(3S)-hydroxytetradec-7-enoyl-CoA  (peroxisome)
   Genes: HADHA and EHHADH and ECI1 and ECI2
   Evidence: PMID 9568246, 7923814, 9920399, 10407780

36. MAR03372, EC 1.1.1.35, 1.1.1.211
   cis-(3S)-hydroxytetradec-7-enoyl-CoA + NAD+ => 3-oxomyrist-7-enoyl-CoA + H+ + NADH  (peroxisome)
   Genes: ACAA1 and EHHADH and HSD17B4
   Evidence: PMID 8319713, 11427448, 9920399, 7923814

37. MAR03373, EC 2.3.1.16
   3-oxomyrist-7-enoyl-CoA + CoA => (5Z)-dodecenoyl-CoA + acetyl-CoA  (peroxisome)
   Genes: ACAA1 and MYO5B
   Evidence: PMID 9920399, 9568246, 7923814

38. MAR03375, EC 5.3.3.8
   (2E)-dodecenoyl-CoA <=> (5Z)-dodecenoyl-CoA  (peroxisome)
   Genes: HADHA and EHHADH and ECI1 and ECI2

Genes: ACOX3, ACOX1, HADHA, EHHADH, ECI1, ECI2, ACAA1, HSD17B4, MYO5B

Subsystem: Beta oxidation of unsaturated fatty acids (n-9) (peroxisomal)